A KEGG organism pathway
Organism: Burkholderia sp. KJ006 (Prokaryotes > Bacteria > Betaproteobacteria > Burkholderia)
Projected from a reference pathway through KEGG orthologs, so not all of it need apply to this organism.

Reaction sequence 1:
1. Benzoate => (1R,6S)-1,6-Dihydroxycyclohexa-2,4-diene-1-carboxylate. Benzoate + NADH + H+ + Oxygen <=> (1R,6S)-1,6-Dihydroxycyclohexa-2,4-diene-1-carboxylate + NAD+ (R05621, EC 1.14.12.10). Catalysed by benzoate/toluate 1,2-dioxygenase subunit alpha: MYA_5338; benzoate/toluate 1,2-dioxygenase subunit beta: MYA_5339; benzoate/toluate 1,2-dioxygenase reductase component: MYA_5340.
2. (1R,6S)-1,6-Dihydroxycyclohexa-2,4-diene-1-carboxylate => Catechol. (1R,6S)-1,6-Dihydroxycyclohexa-2,4-diene-1-carboxylate + NAD+ <=> Catechol + NADH + CO2 + H+ (R00813, EC 1.3.1.25). Catalysed by dihydroxycyclohexadiene carboxylate dehydrogenase: MYA_5341.
3. New starting compound: Toluate => cis-1,2-Dihydroxy-4-methylcyclohexa-3,5-diene-1-carboxylate. Toluate + Oxygen + NADH + H+ <=> cis-1,2-Dihydroxy-4-methylcyclohexa-3,5-diene-1-carboxylate + NAD+ (R05290, EC 1.14.12.-). Catalysed by benzoate/toluate 1,2-dioxygenase subunit alpha: MYA_5338; benzoate/toluate 1,2-dioxygenase subunit beta: MYA_5339; benzoate/toluate 1,2-dioxygenase reductase component: MYA_5340.
4. cis-1,2-Dihydroxy-4-methylcyclohexa-3,5-diene-1-carboxylate => 4-Methylcatechol. cis-1,2-Dihydroxy-4-methylcyclohexa-3,5-diene-1-carboxylate + NAD+ <=> 4-Methylcatechol + CO2 + NADH + H+ (R05292, EC 1.3.1.67). Catalysed by dihydroxycyclohexadiene carboxylate dehydrogenase: MYA_5341.
5. New starting compound: o-Toluate => 1,2-Dihydroxy-6-methylcyclohexa-3,5-dienecarboxylate. o-Toluate + Oxygen + NADH + H+ <=> 1,2-Dihydroxy-6-methylcyclohexa-3,5-dienecarboxylate + NAD+ (R05428, EC 1.14.12.-). Catalysed by benzoate/toluate 1,2-dioxygenase subunit alpha: MYA_5338; benzoate/toluate 1,2-dioxygenase subunit beta: MYA_5339; benzoate/toluate 1,2-dioxygenase reductase component: MYA_5340.
6. 1,2-Dihydroxy-6-methylcyclohexa-3,5-dienecarboxylate => 2,3-Dihydroxytoluene. 1,2-Dihydroxy-6-methylcyclohexa-3,5-dienecarboxylate + NAD+ <=> 2,3-Dihydroxytoluene + NADH + CO2 + H+ (R05314, EC 1.3.1.68). Catalysed by dihydroxycyclohexadiene carboxylate dehydrogenase: MYA_5341.
7. New starting compound: m-Methylbenzoate => 1,6-Dihydroxy-5-methylcyclohexa-2,4-dienecarboxylate. m-Methylbenzoate + NADH + Oxygen + H+ <=> 1,6-Dihydroxy-5-methylcyclohexa-2,4-dienecarboxylate + NAD+ (R05665, EC 1.14.12.-). Catalysed by benzoate/toluate 1,2-dioxygenase subunit alpha: MYA_5338; benzoate/toluate 1,2-dioxygenase subunit beta: MYA_5339; benzoate/toluate 1,2-dioxygenase reductase component: MYA_5340.
8. 1,6-Dihydroxy-5-methylcyclohexa-2,4-dienecarboxylate => 2,3-Dihydroxytoluene. 1,6-Dihydroxy-5-methylcyclohexa-2,4-dienecarboxylate + NAD+ <=> 2,3-Dihydroxytoluene + CO2 + NADH + H+ (R05309, EC 1.3.1.-). Catalysed by dihydroxycyclohexadiene carboxylate dehydrogenase: MYA_5341.

Reaction sequence 2 (genes listed for only part of it):
1. trans-Cinnamate => cis-3-(3-Carboxyethenyl)-3,5-cyclohexadiene-1,2-diol. Reaction R06783. No gene is listed for this step.
2. cis-3-(3-Carboxyethenyl)-3,5-cyclohexadiene-1,2-diol => trans-2,3-Dihydroxycinnamate. Reaction R06785. No gene is listed for this step.
3. From the substrate of step 1: trans-Cinnamate => trans-3-Hydroxycinnamate. Reaction R06781. No gene is listed for this step.
4. trans-3-Hydroxycinnamate => trans-2,3-Dihydroxycinnamate. trans-3-Hydroxycinnamate + Oxygen + NADH + H+ <=> trans-2,3-Dihydroxycinnamate + H2O + NAD+ (R06787, EC 1.14.13.127). Catalysed by 3-(3-hydroxy-phenyl)propionate hydroxylase: MYA_0708, MYA_5006, MYA_5137.
5. trans-2,3-Dihydroxycinnamate => 2-Hydroxy-6-ketononatrienedioate. trans-2,3-Dihydroxycinnamate + Oxygen <=> 2-Hydroxy-6-ketononatrienedioate (R06788, EC 1.13.11.16). Catalysed by 2,3-dihydroxyphenylpropionate 1,2-dioxygenase: MYA_5005.
6. 2-Hydroxy-6-ketononatrienedioate => 2-Hydroxy-2,4-pentadienoate. 2-Hydroxy-6-ketononatrienedioate + H2O <=> 2-Hydroxy-2,4-pentadienoate + Fumarate (R06789, EC 3.7.1.14). Catalysed by 2-hydroxy-6-oxonona-2,4-dienedioate hydrolase: MYA_5000.
7. 2-Hydroxy-2,4-pentadienoate => 4-Hydroxy-2-oxopentanoate. 2-Hydroxy-2,4-pentadienoate + H2O <=> 4-Hydroxy-2-oxopentanoate (R02601, EC 4.2.1.80). Catalysed by 2-keto-4-pentenoate hydratase: MYA_5004.
8. 4-Hydroxy-2-oxopentanoate => Acetaldehyde. Acetaldehyde + Pyruvate <=> 4-Hydroxy-2-oxopentanoate (R00750, EC 4.1.3.39). Catalysed by 4-hydroxy 2-oxovalerate aldolase: MYA_5002.
9. Acetaldehyde => Acetyl-CoA. Acetaldehyde + CoA + NAD+ <=> Acetyl-CoA + NADH + H+ (R00228, EC 1.2.1.10). Catalysed by acetaldehyde dehydrogenase: MYA_5003.

Reaction sequence 3:
1. 3,4-Dihydroxyphenylacetate => 2-Hydroxy-5-carboxymethylmuconate semialdehyde. 3,4-Dihydroxyphenylacetate + Oxygen <=> 2-Hydroxy-5-carboxymethylmuconate semialdehyde (R03303, EC 1.13.11.15). Catalysed by 3,4-dihydroxyphenylacetate 2,3-dioxygenase: MYA_4418.
2. 2-Hydroxy-5-carboxymethylmuconate semialdehyde => 5-Carboxymethyl-2-hydroxymuconate. 2-Hydroxy-5-carboxymethylmuconate semialdehyde + NAD+ + H2O <=> 5-Carboxymethyl-2-hydroxymuconate + NADH + H+ (R04418, EC 1.2.1.60). Catalysed by 5-carboxymethyl-2-hydroxymuconic-semialdehyde dehydrogenase: MYA_4419.
3. 5-Carboxymethyl-2-hydroxymuconate <=> 5-Carboxy-2-oxohept-3-enedioate (R04379, EC 5.3.3.10). Catalysed by 5-carboxymethyl-2-hydroxymuconate isomerase: MYA_4417.
4. 5-Carboxy-2-oxohept-3-enedioate => 2-Hydroxyhepta-2,4-dienedioate. 5-Carboxy-2-oxohept-3-enedioate <=> 2-Hydroxyhepta-2,4-dienedioate + CO2 (R04380, EC 4.1.1.68). Catalysed by 5-oxopent-3-ene-1,2,5-tricarboxylate decarboxylase / 2-hydroxyhepta-2,4-diene-1,7-dioate isomerase: MYA_4420.
5. 2-Hydroxyhepta-2,4-dienedioate => 2-Oxohept-3-enedioate. 2-Oxohept-3-enedioate <=> 2-Hydroxyhepta-2,4-dienedioate (R04134, EC 5.3.3.-). Catalysed by 5-oxopent-3-ene-1,2,5-tricarboxylate decarboxylase / 2-hydroxyhepta-2,4-diene-1,7-dioate isomerase: MYA_4420.

Reaction sequence 4 (genes listed for only part of it):
1. Catechol => cis,cis-Muconate. Catechol + Oxygen <=> cis,cis-Muconate (R00817, EC 1.13.11.1). Catalysed by catechol 1,2-dioxygenase: MYA_3859, MYA_5337.
2. cis,cis-Muconate => (S)-5-Oxo-2,5-dihydrofuran-2-acetate. Reaction R06989. No gene is listed for this step.
3. (S)-5-Oxo-2,5-dihydrofuran-2-acetate <=> 2-Oxo-2,3-dihydrofuran-5-acetate (R06990, EC 5.3.3.4). Catalysed by muconolactone D-isomerase: MYA_3858.
4. 2-Oxo-2,3-dihydrofuran-5-acetate => 3-Oxoadipate. 2-Oxo-2,3-dihydrofuran-5-acetate + H2O <=> 3-Oxoadipate (R02991, EC 3.1.1.24). Catalysed by 3-oxoadipate enol-lactonase: MYA_3398, MYA_5025.

Further reactions:
Catechol => 2-Hydroxymuconate semialdehyde. Catechol + Oxygen <=> 2-Hydroxymuconate semialdehyde (R00816, EC 1.13.11.2). Catalysed by catechol 2,3-dioxygenase: MYA_5134.
2-Hydroxymuconate <=> gamma-Oxalocrotonate (R03966, EC 5.3.2.6). Catalysed by 4-oxalocrotonate tautomerase: MYA_3937.
4-Methylcatechol => 2-Hydroxy-5-methyl-cis,cis-muconic semialdehyde. 4-Methylcatechol + Oxygen <=> 2-Hydroxy-5-methyl-cis,cis-muconic semialdehyde (R05295, EC 1.13.11.2). Catalysed by catechol 2,3-dioxygenase: MYA_5134.
2-Hydroxy-5-methyl-cis,cis-muconate <=> 2-Oxo-5-methyl-cis-muconate (R05389, EC 5.3.2.6). Catalysed by 4-oxalocrotonate tautomerase: MYA_3937.
Succinate + 2-Hydroxy-2,4-pentadienoate => 2-Hydroxy-6-oxonona-2,4-diene-1,9-dioate. 2-Hydroxy-2,4-pentadienoate + Succinate <=> 2-Hydroxy-6-oxonona-2,4-diene-1,9-dioate + H2O (R02603, EC 3.7.1.14). Catalysed by 2-hydroxy-6-oxonona-2,4-dienedioate hydrolase: MYA_5000.
4-Methylcatechol => 3-Methyl-cis,cis-hexadienedioate. 4-Methylcatechol + Oxygen <=> 3-Methyl-cis,cis-hexadienedioate (R05299, EC 1.13.11.1). Catalysed by catechol 1,2-dioxygenase: MYA_3859, MYA_5337.
Toluate => cis-1,2-Dihydroxy-4-methylcyclohexa-3,5-diene-1-carboxylate. Toluate + Oxygen + NADPH + H+ <=> cis-1,2-Dihydroxy-4-methylcyclohexa-3,5-diene-1-carboxylate + NADP+ (R05291, EC 1.14.12.-). Catalysed by benzoate/toluate 1,2-dioxygenase subunit alpha: MYA_5338; benzoate/toluate 1,2-dioxygenase subunit beta: MYA_5339; benzoate/toluate 1,2-dioxygenase reductase component: MYA_5340.
cis-1,2-Dihydroxy-4-methylcyclohexa-3,5-diene-1-carboxylate => 4-Methylcatechol. cis-1,2-Dihydroxy-4-methylcyclohexa-3,5-diene-1-carboxylate + NADP+ <=> 4-Methylcatechol + CO2 + NADPH + H+ (R05293, EC 1.3.1.67). Catalysed by dihydroxycyclohexadiene carboxylate dehydrogenase: MYA_5341.
3,4-Dihydroxybenzoate => 3-Carboxy-cis,cis-muconate. 3,4-Dihydroxybenzoate + Oxygen <=> 3-Carboxy-cis,cis-muconate (R01631, EC 1.13.11.3). Catalysed by protocatechuate 3,4-dioxygenase, alpha subunit: MYA_4483; protocatechuate 3,4-dioxygenase, beta subunit: MYA_4482.
3-Carboxy-cis,cis-muconate => 2-Carboxy-2,5-dihydro-5-oxofuran-2-acetate. 2-Carboxy-2,5-dihydro-5-oxofuran-2-acetate <=> 3-Carboxy-cis,cis-muconate (R03307, EC 5.5.1.2). Catalysed by 3-carboxy-cis,cis-muconate cycloisomerase: MYA_3399.
2-Carboxy-2,5-dihydro-5-oxofuran-2-acetate => 2-Oxo-2,3-dihydrofuran-5-acetate. 2-Carboxy-2,5-dihydro-5-oxofuran-2-acetate <=> 2-Oxo-2,3-dihydrofuran-5-acetate + CO2 (R03470, EC 4.1.1.44). Catalysed by 4-carboxymuconolactone decarboxylase: MYA_1636, MYA_3397, MYA_3781, MYA_4275, MYA_4581.
4-Hydroxybenzoate => 3,4-Dihydroxybenzoate. 4-Hydroxybenzoate + Oxygen + NADPH + H+ <=> 3,4-Dihydroxybenzoate + NADP+ + H2O (R01298, EC 1.14.13.2). Catalysed by p-hydroxybenzoate 3-monooxygenase: MYA_3402.
Benzoate => (1R,6S)-1,6-Dihydroxycyclohexa-2,4-diene-1-carboxylate. Benzoate + NADPH + H+ + Oxygen <=> (1R,6S)-1,6-Dihydroxycyclohexa-2,4-diene-1-carboxylate + NADP+ (R05622, EC 1.14.12.10). Catalysed by benzoate/toluate 1,2-dioxygenase subunit alpha: MYA_5338; benzoate/toluate 1,2-dioxygenase subunit beta: MYA_5339; benzoate/toluate 1,2-dioxygenase reductase component: MYA_5340.
2,3-Dihydroxytoluene => 2-Hydroxy-6-keto-2,4-heptadienoate. 2,3-Dihydroxytoluene + Oxygen <=> 2-Hydroxy-6-keto-2,4-heptadienoate (R04089, EC 1.13.11.2). Catalysed by catechol 2,3-dioxygenase: MYA_5134.
Phenol => 4-Hydroxybenzoate. 4-Hydroxybenzoate <=> Phenol + CO2 (R01238, EC 4.1.1.61). Catalysed by flavin prenyltransferase: MYA_0422.
3-Vinylcatechol => 2-Hydroxy-6-oxoocta-2,4,7-trienoate. 3-Vinylcatechol + Oxygen <=> 2-Hydroxy-6-oxoocta-2,4,7-trienoate (R05404, EC 1.13.11.2). Catalysed by catechol 2,3-dioxygenase: MYA_5134.
3-(3-Hydroxyphenyl)propanoic acid => 3-(2,3-Dihydroxyphenyl)propanoate. 3-(3-Hydroxyphenyl)propanoic acid + Oxygen + NADH + H+ <=> 3-(2,3-Dihydroxyphenyl)propanoate + H2O + NAD+ (R06786, EC 1.14.13.127). Catalysed by 3-(3-hydroxy-phenyl)propionate hydroxylase: MYA_0708, MYA_5006, MYA_5137.
3-(2,3-Dihydroxyphenyl)propanoate => 2-Hydroxy-6-oxonona-2,4-diene-1,9-dioate. 3-(2,3-Dihydroxyphenyl)propanoate + Oxygen <=> 2-Hydroxy-6-oxonona-2,4-diene-1,9-dioate (R04376, EC 1.13.11.16). Catalysed by 2,3-dihydroxyphenylpropionate 1,2-dioxygenase: MYA_5005.
1-Hydroxymethylnaphthalene => 1-Naphthaldehyde. 1-Hydroxymethylnaphthalene + NAD+ <=> 1-Naphthaldehyde + NADH + H+ (R06917, EC 1.1.1.1). Catalysed by S-(hydroxymethyl)glutathione dehydrogenase / alcohol dehydrogenase: MYA_5857; alcohol dehydrogenase, propanol-preferring: MYA_4222, MYA_5698.
(2-Naphthyl)methanol => 2-Naphthaldehyde. (2-Naphthyl)methanol + NAD+ <=> 2-Naphthaldehyde + NADH + H+ (R06927, EC 1.1.1.1). Catalysed by S-(hydroxymethyl)glutathione dehydrogenase / alcohol dehydrogenase: MYA_5857; alcohol dehydrogenase, propanol-preferring: MYA_4222, MYA_5698.
2-Fluorobenzoate => 6-Fluorocyclohexadiene-cis,cis-1,2-diol-1-carboxylate. 2-Fluorobenzoate + NADH + H+ + Oxygen <=> 6-Fluorocyclohexadiene-cis,cis-1,2-diol-1-carboxylate + NAD+ (R08101, EC 1.14.12.10). Catalysed by benzoate/toluate 1,2-dioxygenase subunit alpha: MYA_5338; benzoate/toluate 1,2-dioxygenase subunit beta: MYA_5339; benzoate/toluate 1,2-dioxygenase reductase component: MYA_5340.
3-Fluorobenzoate => 5-Fluorocyclohexadiene-cis,cis-1,2-diol-1-carboxylate. 3-Fluorobenzoate + NADH + H+ + Oxygen <=> 5-Fluorocyclohexadiene-cis,cis-1,2-diol-1-carboxylate + NAD+ (R08109, EC 1.14.12.10). Catalysed by benzoate/toluate 1,2-dioxygenase subunit alpha: MYA_5338; benzoate/toluate 1,2-dioxygenase subunit beta: MYA_5339; benzoate/toluate 1,2-dioxygenase reductase component: MYA_5340.
5-Fluorocyclohexadiene-cis,cis-1,2-diol-1-carboxylate => 4-Fluorocatechol. 5-Fluorocyclohexadiene-cis,cis-1,2-diol-1-carboxylate + NAD+ <=> 4-Fluorocatechol + NADH + CO2 + H+ (R08112, EC 1.3.1.25). Catalysed by dihydroxycyclohexadiene carboxylate dehydrogenase: MYA_5341.
4-Fluorobenzoate => 4-Fluorocyclohexadiene-cis,cis-1,2-diol-1-carboxylate. 4-Fluorobenzoate + NADH + H+ + Oxygen <=> 4-Fluorocyclohexadiene-cis,cis-1,2-diol-1-carboxylate + NAD+ (R08110, EC 1.14.12.10). Catalysed by benzoate/toluate 1,2-dioxygenase subunit alpha: MYA_5338; benzoate/toluate 1,2-dioxygenase subunit beta: MYA_5339; benzoate/toluate 1,2-dioxygenase reductase component: MYA_5340.
4-Fluorocyclohexadiene-cis,cis-1,2-diol-1-carboxylate => 4-Fluorocatechol. 4-Fluorocyclohexadiene-cis,cis-1,2-diol-1-carboxylate + NAD+ <=> 4-Fluorocatechol + NADH + CO2 + H+ (R08113, EC 1.3.1.25). Catalysed by dihydroxycyclohexadiene carboxylate dehydrogenase: MYA_5341.

Name of this pathway: Degradation of aromatic compounds - Burkholderia sp. KJ006
KEGG pathway buk01220
Class: Pathway map

Modules complete in this genome:
Homoprotocatechuate degradation, homoprotocatechuate => 2-oxohept-3-enedioate (M00533)
Trans-cinnamate degradation, trans-cinnamate => acetyl-CoA (M00545)
Benzoate degradation, benzoate => catechol / methylbenzoate => methylcatechol (M00551)
